D-Arginine and D-ornithine metabolism in an organism or community that the file does not name
Subsystem of bin_151 (msysbio/microbetag), a genome-scale metabolic model of an organism or community that the file does not name. It holds 5 reactions and 7 genes.
The model file names no subsystems; reactions are grouped by the subsystem or pathway that their identifiers have in BiGG, VMH, KEGG or MetaCyc, so a group may be only a fragment of its pathway.

- Ornithine => D-Ornithine in the cytosol. ORNR, encoded by c_000000072017_2 or c_000000756881_2.
- D-Ornithine => (2R,4S)-2,4-diaminopentanoate + H+ in the cytosol. O45AM, encoded by c_000000182066_5 and c_000000182066_6.
- (2R,4S)-2,4-diaminopentanoate + H2O + NADP+ => 2-amino-4-oxopentanoate + NADPH + Ammonium in the cytosol. DOP1, encoded by c_000000182066_1.
- 2-amino-4-oxopentanoate + CoA => Acetyl-CoA + D-Alanine in the cytosol. A24T, encoded by c_000000182066_2 and c_000000182066_3.
- (2R,4S)-2,4-diaminopentanoate + H2O + NAD+ => 2-amino-4-oxopentanoate + NADH + Ammonium in the cytosol. DOP2, encoded by c_000000182066_1.

Genes: c_000000182066_2, c_000000182066_3, c_000000182066_1, c_000000182066_5, c_000000182066_6, c_000000072017_2, c_000000756881_2